Generated by homology with MetaCyc database (JunGeng/Microbiota-D3), a genome-scale metabolic model of Bacteroides caccae: subsystems with one or two reactions (part 4 of 5)

reductive monocarboxylic acid cycle
- CoA + 2 Oxidized-ferredoxins + pyruvate <-> acetyl-CoA + CO2 + H+ + 2 Reduced-ferredoxins in the system. pyruvate synthase;pyruvate:ferredoxin oxidoreductase;pyruvate ferredoxin oxidoreductase;pyruvate-ferredoxin oxidoreductase (EC 1.2.7.1), encoded by WP_005678365.1.
- acetyl-CoA + formate <-> CoA + pyruvate in the system. pyruvate formate-lyase;pyruvate formate lyase (EC 2.3.1.54), encoded by WP_005677678.1.

sulfoacetaldehyde degradation III
- NADPH + H+ + sulfoacetaldehyde -> isethionate + NADP+ in the system. sulfoacetaldehyde reductase (EC 1.1.1.313), encoded by WP_005677877.1.

glycine biosynthesis II
- glycine + PROTEIN-LIPOYLLYSINE + H+ <-> AMINOMETHYLDIHYDROLIPOYL-GCVH + CO2 in the system. glycine decarboxylase;glycine dehydrogenase (EC 1.4.4.2), encoded by WP_005676321.1.

glycine cleavage
- glycine + PROTEIN-LIPOYLLYSINE + H+ <-> AMINOMETHYLDIHYDROLIPOYL-GCVH + CO2 in the system. glycine decarboxylase;glycine dehydrogenase (EC 1.4.4.2), encoded by WP_005676321.1.
- AMINOMETHYLDIHYDROLIPOYL-GCVH + H4PteGlun <-> ammonium + DIHYDROLIPOYL-GCVH + (-)CH2H4folate in the system. aminomethyltransferase (EC 2.1.2.10), encoded by WP_005677555.1.

heptadecane biosynthesis
- Acyl carrier protein + ATP + stearate -> AMP + diphosphate + Stearoyl-[acyl-carrier protein] in the system. stearatemdash[acyl-carrier-protein] ligase (EC 6.2.1.20), encoded by WP_005679312.1. PMID 794875.

hydrogen production III
- H2 + 2 Oxidized-ferredoxins <-> 2 H+ + 2 Reduced-ferredoxins in the system. Fe hydrogenase;Ech hydrogenase (EC 1.12.7.2), encoded by WP_005677203.1.

hydrogen production VI
- H2 + 2 Oxidized-ferredoxins <-> 2 H+ + 2 Reduced-ferredoxins in the system. Fe hydrogenase;Ech hydrogenase (EC 1.12.7.2), encoded by WP_005677203.1.

hydrogen production VIII
- H2 + 2 Oxidized-ferredoxins <-> 2 H+ + 2 Reduced-ferredoxins in the system. Fe hydrogenase;Ech hydrogenase (EC 1.12.7.2), encoded by WP_005677203.1.

biotin-carboxyl carrier protein assembly
- ATP + hydrogencarbonate + a [BCCP dimer]-N6-biotinyl-L-lysine -> ADP + H+ + phosphate + a [BCCP dimer]-N6-carboxybiotinyl-L-lysine in the system. biotin carboxylase;Biotin carboxylase (EC 6.3.4.14), encoded by WP_005679511.1.

mannosylglucosylglycerate biosynthesis I
- 2-[2-O-(alpha-D-mannopyranosyl)-(1rarr2)-alpha-D-glucopyranosyl]-3-phospho-D-glycerate + H2O -> 2-[2-O-(alpha-D-mannopyranosyl)-(1rarr2)-alpha-D-glucopyranosyl]-D-glycerate + phosphate in the system. glucosyl-3-phosphoglycerate phosphatase, encoded by WP_005676436.1. PMID 20061481.

thioredoxin pathway
- NADPH + Ox-Thioredoxin + H+ -> NADP+ + Red-Thioredoxin in the system. thioredoxin reductase (EC 1.8.1.9), encoded by WP_005677457.1.

3-dehydroquinate biosynthesis I
- 3-deoxy-D-arabino-heptulosonate 7-phosphate -> 3-dehydroquinate + phosphate in the system. 3-dehydroquinate synthase (EC 4.2.3.4), encoded by WP_005677135.1.

gallate biosynthesis
- 3-dehydroquinate <-> 3-dehydroshikimate + H2O in the system. 3-dehydroquinate dehydratase (EC 4.2.1.10), encoded by WP_005675227.1.

quinate degradation I
- 3-dehydroquinate <-> 3-dehydroshikimate + H2O in the system. 3-dehydroquinate dehydratase (EC 4.2.1.10), encoded by WP_005675227.1.

quinate degradation II
- 3-dehydroquinate <-> 3-dehydroshikimate + H2O in the system. 3-dehydroquinate dehydratase (EC 4.2.1.10), encoded by WP_005675227.1.

D-arabinose degradation III
- 2,5-dioxopentanoate + NADP+ + H2O -> 2-oxoglutarate + NADPH + 2 H+ in the system. alpha-ketoglutaric semialdehyde dehydrogenase;2,5-dioxovalerate dehydrogenase;alpha-ketoglutarate semialdehyde dehydrogenase;2,5-dioxopentanoate dehydrogenase (EC 1.2.1.26), encoded by WP_085962108.1.

D-galactarate degradation II
- 2,5-dioxopentanoate + NADP+ + H2O -> 2-oxoglutarate + NADPH + 2 H+ in the system. alpha-ketoglutaric semialdehyde dehydrogenase;2,5-dioxovalerate dehydrogenase;alpha-ketoglutarate semialdehyde dehydrogenase;2,5-dioxopentanoate dehydrogenase (EC 1.2.1.26), encoded by WP_085962108.1.

D-galacturonate degradation II
- 2,5-dioxopentanoate + NADP+ + H2O -> 2-oxoglutarate + NADPH + 2 H+ in the system. alpha-ketoglutaric semialdehyde dehydrogenase;2,5-dioxovalerate dehydrogenase;alpha-ketoglutarate semialdehyde dehydrogenase;2,5-dioxopentanoate dehydrogenase (EC 1.2.1.26), encoded by WP_085962108.1.

D-glucarate degradation II
- 2,5-dioxopentanoate + NADP+ + H2O -> 2-oxoglutarate + NADPH + 2 H+ in the system. alpha-ketoglutaric semialdehyde dehydrogenase;2,5-dioxovalerate dehydrogenase;alpha-ketoglutarate semialdehyde dehydrogenase;2,5-dioxopentanoate dehydrogenase (EC 1.2.1.26), encoded by WP_085962108.1.

D-glucuronate degradation II
- 2,5-dioxopentanoate + NADP+ + H2O -> 2-oxoglutarate + NADPH + 2 H+ in the system. alpha-ketoglutaric semialdehyde dehydrogenase;2,5-dioxovalerate dehydrogenase;alpha-ketoglutarate semialdehyde dehydrogenase;2,5-dioxopentanoate dehydrogenase (EC 1.2.1.26), encoded by WP_085962108.1.

D-xylose degradation III
- 2,5-dioxopentanoate + NADP+ + H2O -> 2-oxoglutarate + NADPH + 2 H+ in the system. alpha-ketoglutaric semialdehyde dehydrogenase;2,5-dioxovalerate dehydrogenase;alpha-ketoglutarate semialdehyde dehydrogenase;2,5-dioxopentanoate dehydrogenase (EC 1.2.1.26), encoded by WP_085962108.1.

D-xylose degradation V
- 2,5-dioxopentanoate + NADP+ + H2O -> 2-oxoglutarate + NADPH + 2 H+ in the system. alpha-ketoglutaric semialdehyde dehydrogenase;2,5-dioxovalerate dehydrogenase;alpha-ketoglutarate semialdehyde dehydrogenase;2,5-dioxopentanoate dehydrogenase (EC 1.2.1.26), encoded by WP_085962108.1.

trans-4-hydroxy-L-proline degradation II
- 2,5-dioxopentanoate + NADP+ + H2O -> 2-oxoglutarate + NADPH + 2 H+ in the system. alpha-ketoglutaric semialdehyde dehydrogenase;2,5-dioxovalerate dehydrogenase;alpha-ketoglutarate semialdehyde dehydrogenase;2,5-dioxopentanoate dehydrogenase (EC 1.2.1.26), encoded by WP_085962108.1.

formate to nitrite electron transfer
- nitrite + 8 H+ + 6 A-REDUCED-TORY-PROTEIN -> ammonium + 2 H2O + 6 Cytochromes-C-Oxidized in the system. periplasmic nitrite reductase (EC 1.7.2.2), encoded by WP_005678036.1.

(5Z)-dodecenoate biosynthesis I
- NADPH + H+ + O-[S-3-oxo-(5Z-dodecenoylpantetheine)-4'-phosphoryl]-L-serine residue -> NADP+ + O-[S-(3R)-hydroxy-(5Z)-dodecenoylpantetheine-4'-phosphoryl]-L-serine residue in the system. 3-oxo-cis-Delta5-dodecenoyl-[acp] reductase (EC 1.1.1.100), encoded by WP_005679069.1.

(5Z)-dodecenoate biosynthesis II
- NADPH + H+ + O-[S-3-oxo-(5Z-dodecenoylpantetheine)-4'-phosphoryl]-L-serine residue -> NADP+ + O-[S-(3R)-hydroxy-(5Z)-dodecenoylpantetheine-4'-phosphoryl]-L-serine residue in the system. 3-oxo-cis-Delta5-dodecenoyl-[acp] reductase (EC 1.1.1.100), encoded by WP_005679069.1.

alkane biosynthesis II
- ATP + CoA + Long-Chain-Fatty-Acids -> AMP + Long-Chain-Acyl-CoAs + diphosphate in the system. long-chain-fatty-acidmdashCoA ligase;long-chain-fatty-acid-CoA ligase;Very long-chain acyl-CoA synthetase (EC 6.2.1.3), encoded by WP_005676424.1.

long chain fatty acid ester synthesis (engineered)
- ATP + CoA + Long-Chain-Fatty-Acids -> AMP + Long-Chain-Acyl-CoAs + diphosphate in the system. long-chain-fatty-acidmdashCoA ligase;long-chain-fatty-acid-CoA ligase;Very long-chain acyl-CoA synthetase (EC 6.2.1.3), encoded by WP_005676424.1.

long-chain fatty acid activation
- ATP + CoA + Long-Chain-Fatty-Acids -> AMP + Long-Chain-Acyl-CoAs + diphosphate in the system. long-chain-fatty-acidmdashCoA ligase;long-chain-fatty-acid-CoA ligase;Very long-chain acyl-CoA synthetase (EC 6.2.1.3), encoded by WP_005676424.1.

phosphatidylcholine acyl editing
- ATP + CoA + Long-Chain-Fatty-Acids -> AMP + Long-Chain-Acyl-CoAs + diphosphate in the system. long-chain-fatty-acidmdashCoA ligase;long-chain-fatty-acid-CoA ligase;Very long-chain acyl-CoA synthetase (EC 6.2.1.3), encoded by WP_005676424.1.
- 1-Acyl-sn-glycero-3-phosphocholines + ACYL-COA <-> CoA + Lecithin in the system. 1-acylglycerophosphocholine O-acyltransferase;acyl-CoA:lysophosphatidylcholine acyltransferase;TAfaZzin (EC 2.3.1.23), encoded by WP_005677808.1. PMID 6497849.

wax esters biosynthesis II
- ATP + CoA + Long-Chain-Fatty-Acids -> AMP + Long-Chain-Acyl-CoAs + diphosphate in the system. long-chain-fatty-acidmdashCoA ligase;long-chain-fatty-acid-CoA ligase;Very long-chain acyl-CoA synthetase (EC 6.2.1.3), encoded by WP_005676424.1.

2-oxoglutarate decarboxylation to succinyl-CoA
- NAD+ + Oxo-glutarate-dehydrogenase-DH-lipoyl <-> NADH + Oxo-glutarate-dehydrogenase-lipoyl + H+ in the system. dihydrolipoamide dehydrogenase;dihydrolipoate dehydrogenase;dihydrolipoyltranssuccinylase N6-(dihydrolipoyl)lysine:NAD+ oxidoreductase;dihydrolipoyl dehydrogenase (EC 1.8.1.4), encoded by WP_005675392.1 or WP_032855372.1. PMID 13767908, 13471525, 16746974, 10966480.

alpha-dystroglycan glycosylation
- D-ribitol 5-phosphate + CTP + H+ -> CDP-ribitol + diphosphate in the system. ribitol-5-phosphate cytidylyltransferase;D-ribitol-5-phosphate cytidylyltransferase (EC 2.7.7.40), encoded by WP_005679199.1.

poly(ribitol phosphate) wall teichoic acid biosynthesis I (B. subtilis)
- D-ribitol 5-phosphate + CTP + H+ -> CDP-ribitol + diphosphate in the system. ribitol-5-phosphate cytidylyltransferase;D-ribitol-5-phosphate cytidylyltransferase (EC 2.7.7.40), encoded by WP_005679199.1.
- UDP-N-acetyl-alpha-D-glucosamine <-> UDP-N-acetyl-alpha-D-mannosamine in the system. UDP-N-acetylglucosamine 2-epimerase;UDP-N-acetyl glucosamine 2-epimerase (EC 5.1.3.14), encoded by WP_032855279.1.

poly(ribitol phosphate) wall teichoic acid biosynthesis II (S. aureus)
- D-ribitol 5-phosphate + CTP + H+ -> CDP-ribitol + diphosphate in the system. ribitol-5-phosphate cytidylyltransferase;D-ribitol-5-phosphate cytidylyltransferase (EC 2.7.7.40), encoded by WP_005679199.1.
- UDP-N-acetyl-alpha-D-glucosamine <-> UDP-N-acetyl-alpha-D-mannosamine in the system. UDP-N-acetylglucosamine 2-epimerase;UDP-N-acetyl glucosamine 2-epimerase (EC 5.1.3.14), encoded by WP_032855279.1.

streptomycin biosynthesis
- CTP + alpha-D-glucopyranose 1-phosphate + H+ <-> CDP-alpha-D-glucose + diphosphate in the system. alpha-D-glucose-1-phosphate cytidylyltransferase (EC 2.7.7.33), encoded by WP_005675985.1 or WP_032855406.1.
- alpha-D-glucopyranose 1-phosphate <-> D-glucose-6-phosphate in the system. phosphoglucomutase;alpha-phosphoglucomutase (EC 5.4.2.2), encoded by WP_005678581.1.

acetan biosynthesis
- UDP-alpha-D-glucose + di-trans,octa-cis-undecaprenyl phosphate -> alpha-D-glucopyranosyl-diphosphoundecaprenol + UMP in the system. undecaprenyl-phosphate glucose phosphotransferase (EC 2.7.8.31), encoded by WP_005675652.1 or WP_005676247.1.

xanthan biosynthesis
- UDP-alpha-D-glucose + di-trans,octa-cis-undecaprenyl phosphate -> alpha-D-glucopyranosyl-diphosphoundecaprenol + UMP in the system. undecaprenyl-phosphate glucose phosphotransferase (EC 2.7.8.31), encoded by WP_005675652.1 or WP_005676247.1.

juvenile hormone III biosynthesis I
- (2E,6E)-farnesyl diphosphate + H2O -> (2E,6E)-farnesyl phosphate + H+ + phosphate in the system. farnesyl diphosphate phosphohydrolase;farnesyl diphosphate phosphatase (EC 3.6.1.68), encoded by WP_005676818.1. PMID 19168029.

2-aminoethylphosphonate degradation I
- (2-aminoethyl)phosphonate + pyruvate <-> phosphonoacetaldehyde + L-alanine in the system. 2-aminoethylphosphonate aminotransferase (EC 2.6.1.37), encoded by WP_005679598.1.
- phosphonoacetaldehyde + H2O <-> acetaldehyde + H+ + phosphate in the system. phosphonoacetaldehyde hydrolase (EC 3.11.1.1), encoded by WP_005679599.1.

2-aminoethylphosphonate degradation II
- (2-aminoethyl)phosphonate + pyruvate <-> phosphonoacetaldehyde + L-alanine in the system. 2-aminoethylphosphonate aminotransferase (EC 2.6.1.37), encoded by WP_005679598.1.

sulfur reduction III
- S0 + NADH-P-OR-NOP + H+ -> hydrogen sulfide + NAD(P)+ in the system. NAD(P)H sulfur oxidoreductase (EC 1.8.1.18), encoded by WP_005675586.1.

cytidine-5'-diphosphate-glycerol biosynthesis
- glycerol 2-phosphate + CTP + H+ -> CDP-2-glycerol + diphosphate in the system. glycerol-2-phosphate cytidylyltransfrase, encoded by WP_005677001.1. PMID 20729354.

brassinosteroid biosynthesis I
- campest-4-en-3-one + NADPH + H+ -> (5alpha)-campestan-3-one + NADP+ in the system. campest-4-en-3-one,NADPH:steroid 5alpha-reductase, encoded by WP_005678865.1.

brassinosteroid biosynthesis II
- campest-4-en-3-one + NADPH + H+ -> (5alpha)-campestan-3-one + NADP+ in the system. campest-4-en-3-one,NADPH:steroid 5alpha-reductase, encoded by WP_005678865.1.
- (22alpha)-hydroxy-campest-4-en-3-one + NADPH + H+ -> (22S,24R)-22-hydroxy-5alpha-ergostan-3-one + NADP+ in the system. 22alpha-hydroxy-campest-4-en-3-one,NADPH:steroid 5alpha-reductase, encoded by WP_005678865.1.

arsenate detoxification I (glutaredoxin)
- arsenate + Purine-Ribonucleosides -> Purine-Bases + ribose-1-arsenate in the system. purine ribonucleoside:arsenate alpha-D-ribosyltransferase (EC 2.4.2.1), encoded by WP_005682822.1.

tetrapyrrole biosynthesis I (from glutamate)
- ATP + L-glutamate + GLT-tRNAs -> AMP + Charged-GLT-tRNAs + diphosphate in the system. glutamatemdashtRNA ligase;glutamyl-tRNAGlu synthetase (EC 6.1.1.17), encoded by WP_005675401.1.

glutathione-mediated detoxification II
- S-Substituted-L-Cysteines + H2O -> ammonium + pyruvate + Thiols in the system. cysteine conjugate beta-lyase;L-cysteine-S-conjugate thiol-lyase (deaminating pyruvate-forming);cysteine-S-conjugate beta-lyase;cystein-S-conjugate beta-lyase (EC 4.4.1.13), encoded by WP_005677254.1 or WP_005678074.1.

L-selenocysteine biosynthesis I (bacteria)
- ATP + L-serine + ALA-tRNAs -> AMP + L-seryl-SEC-tRNAs + diphosphate in the system. seryl-tRNAsec synthetase;L-serine:tRNASec ligase (AMP-forming) (EC 6.1.1.11), encoded by WP_005677413.1.

L-selenocysteine biosynthesis II (archaea and eukaryotes)
- ATP + L-serine + ALA-tRNAs -> AMP + L-seryl-SEC-tRNAs + diphosphate in the system. seryl-tRNAsec synthetase;L-serine:tRNASec ligase (AMP-forming) (EC 6.1.1.11), encoded by WP_005677413.1.

gamma-glutamyl cycle
- L-cysteinylglycine + H2O -> L-cysteine + glycine in the system. cysteinylglycine dipeptidase;Cys-Gly metallodipeptidase (EC 3.4.13.18), encoded by WP_005678488.1 or WP_005678846.1 or WP_005679876.1.

glutathione degradation (DUG pathway - yeast)
- L-cysteinylglycine + H2O -> L-cysteine + glycine in the system. cysteinylglycine dipeptidase;Cys-Gly metallodipeptidase (EC 3.4.13.18), encoded by WP_005678488.1 or WP_005678846.1 or WP_005679876.1.

glutaminyl-tRNAgln biosynthesis via transamidation
- ATP + GLN-tRNAs + L-glutamate -> AMP + L-glutamyl-tRNAGln + diphosphate in the system. glutamyl-tRNAGln synthetase (EC 6.1.1.24), encoded by WP_005675401.1.

NAD salvage pathway III (to nicotinamide riboside)
- beta-nicotinamide D-ribonucleotide + H2O -> 1-(beta-D ribofuranosyl)nicotinamide + phosphate in the system. NMN 5'-nucleotidase;beta-nicotinamide D-ribonucleotide phosphohydrolase (EC 3.1.3.5), encoded by WP_005675581.1.

limonene degradation III (to perillate)
- (4R)-limonene + NADH + oxygen + H+ -> (4R)-perillyl alcohol + NAD+ + H2O in the system. limonene hydroxylase, encoded by WP_005675587.1 or WP_005675871.1 or WP_005676115.1 or WP_005677972.1 or WP_005678297.1 or WP_005678609.1 or WP_005679076.1 or WP_005679354.1. PMID 12743755.

phosphatidylcholine biosynthesis VII
- 1-Acyl-sn-glycero-3-phosphocholines + ACYL-COA <-> CoA + Lecithin in the system. 1-acylglycerophosphocholine O-acyltransferase;acyl-CoA:lysophosphatidylcholine acyltransferase;TAfaZzin (EC 2.3.1.23), encoded by WP_005677808.1. PMID 6497849.

trans-zeatin biosynthesis
- trans-zeatin riboside monophosphate + H2O -> ribose-5-phosphate + trans-zeatin in the system. trans-zeatin riboside monophosphate phosphoribohydrolase, encoded by WP_005682538.1. PMID 17287810.
- N6-(Delta2-isopentenyl)-adenosine 5'-monophosphate + H2O -> ribose-5-phosphate + N6-dimethylallyladenine in the system. N6-(Delta2-isopentenyl)-adenosine 5'-monophosphate phosphoribohydrolase, encoded by WP_005682538.1. PMID 17287810.

cis-zeatin biosynthesis
- dimethylallyl diphosphate + 16S -rRNA adenine -> 2-methylthio-N-dimethylallyladenosine37 in tRNA + diphosphate in the system. tRNA dimethylallyltransferase (EC 2.5.1.75), encoded by WP_005677290.1 or WP_005677431.1.

L-valine degradation I
- 3-methyl-2-oxobutanoate + CoA + NAD+ -> CO2 + isobutanoyl-CoA + NADH in the system. 3-methyl-2-oxobutanoate dehydrogenase;2-oxoisovalerate dehydrogenase (EC 1.2.1.25), encoded by WP_005675392.1 or WP_005677836.1 or WP_032855372.1.

NAD/NADP-NADH/NADPH mitochondrial interconversion (yeast)
- NADH + H+ + UQ -> NAD+ + UQH2 in the system. NADH:ubiquinone oxidoreductase 1 (external);NADH:ubiquinone oxidoreductase (internal);NADH:ubiquinone oxidoreductase 2 (external) (EC 1.6.5.9), encoded by WP_022042119.1.
- ATP + NAD+ -> ADP + NADP+ + H+ in the system. NAD kinase;NAD(+) kinase (EC 2.7.1.23), encoded by WP_005679819.1.

NADH to cytochrome bd oxidase electron transfer II
- NADH + H+ + UQ -> NAD+ + UQH2 in the system. NADH:ubiquinone oxidoreductase 1 (external);NADH:ubiquinone oxidoreductase (internal);NADH:ubiquinone oxidoreductase 2 (external) (EC 1.6.5.9), encoded by WP_022042119.1.
- oxygen + 2 UQH2 -> 2 UQ + 2 H2O in the system. cytochrome bd-II terminal oxidase;cytochrome bd-I ubiquinol oxidase, encoded by WP_005676400.1 or WP_005676401.1.

NADH to cytochrome bo oxidase electron transfer II
- NADH + H+ + UQ -> NAD+ + UQH2 in the system. NADH:ubiquinone oxidoreductase 1 (external);NADH:ubiquinone oxidoreductase (internal);NADH:ubiquinone oxidoreductase 2 (external) (EC 1.6.5.9), encoded by WP_022042119.1.

aerobic respiration II (cytochrome c) (yeast)
- NADH + H+ + UQ -> NAD+ + UQH2 in the system. NADH:ubiquinone oxidoreductase 1 (external);NADH:ubiquinone oxidoreductase (internal);NADH:ubiquinone oxidoreductase 2 (external) (EC 1.6.5.9), encoded by WP_022042119.1.

nitrate reduction VIIIb (dissimilatory)
- NADH + H+ + UQ -> NAD+ + UQH2 in the system. NADH:ubiquinone oxidoreductase 1 (external);NADH:ubiquinone oxidoreductase (internal);NADH:ubiquinone oxidoreductase 2 (external) (EC 1.6.5.9), encoded by WP_022042119.1.

L-homomethionine biosynthesis
- 5-(methylsulfanyl)-2-oxopentanoate + Amino-Acids-20 <-> 2-Oxo-carboxylates + L-homomethionine in the system. 2-oxo-5-methylthiopentanoate aminotransferase, encoded by WP_005679167.1.

L-leucine degradation I
- 4-methyl-2-oxopentanoate + CoA + NAD+ -> CO2 + isovaleryl-CoA + NADH in the system. 4-methyl-2-oxopentanoate dehydrogenase (EC 1.2.1.25), encoded by WP_005675392.1 or WP_005677836.1 or WP_032855372.1.

ubiquinol-8 biosynthesis (eukaryotic)
- 2-methoxy-6-all trans-octaprenyl-1,4-benzoquinol + S-Adenosyl-L-methionine -> S-adenosyl-L-homocysteine + 6-methoxy-3-methyl-2-all-trans-octaprenyl-1,4-benzoquinol + H+ in the system. 2-octaprenyl-6-methoxy-1,4-benzoquinone methylase (EC 2.1.1.201), encoded by WP_005677307.1.

ubiquinol-8 biosynthesis (prokaryotic)
- 2-methoxy-6-all trans-octaprenyl-1,4-benzoquinol + S-Adenosyl-L-methionine -> S-adenosyl-L-homocysteine + 6-methoxy-3-methyl-2-all-trans-octaprenyl-1,4-benzoquinol + H+ in the system. 2-octaprenyl-6-methoxy-1,4-benzoquinone methylase (EC 2.1.1.201), encoded by WP_005677307.1.

NADH to hydrogen peroxide electron transfer
- hydrogen peroxide + MQH2 -> Menaquinones + 2 H2O in the system. cytochrome c peroxidase, encoded by WP_005678499.1.
- Menaquinones + NADH + H+ -> MQH2 + NAD+ in the system. NADH:menaquinone oxidoreductase (H+-transporting), encoded by WP_005677204.1.

glycerol-3-phosphate to hydrogen peroxide electron transport
- hydrogen peroxide + MQH2 -> Menaquinones + 2 H2O in the system. cytochrome c peroxidase, encoded by WP_005678499.1.

vancomycin resistance II
- ATP + D-alanine + D-serine -> ADP + D-alanyl-D-serine + H+ + phosphate in the system. D-alanine--D-serine ligase;D-Alanine--D-Serine ligase (EC 6.3.2.35), encoded by WP_005678989.1.

peptidoglycan biosynthesis II (staphylococci)
- 2 ditrans,octacis-undecaprenyldiphospho-N-acetyl-(N-acetylglucosaminyl)muramoyl-L-alanyl-gamma-D-isoglutaminyl-L-lysyl-(glycyl)5-D-alanyl-D-alanine -> a peptidoglycan dimer (S. aureus) + H+ + di-trans,octa-cis-undecaprenyl diphosphate in the system. peptidoglycan glycosyltransferase (EC 2.4.1.129), encoded by WP_005675961.1.
- 2 a peptidoglycan dimer (S. aureus) -> a peptidoglycan with D,D cross-link (S. aureus) + D-alanine in the system. peptidoglycan DD transpeptidase (EC 3.4.16.4), encoded by WP_005675961.1.

Fe(II) oxidation
- NADH + H+ + UQ <-> NAD+ + UQH2 in the system. NADH:ubiquinone oxidoreductase (H+-transporting);NADH dehydrogenase;NADH-ubiquinone oxidoreductase;proton-translocating NADH-quinone oxidoreductase (EC 7.1.1.2), encoded by WP_005675405.1 or WP_005677196.1 or WP_005677204.1 or WP_005677205.1.

NAD/NADH phosphorylation and dephosphorylation
- NADH + H+ + UQ <-> NAD+ + UQH2 in the system. NADH:ubiquinone oxidoreductase (H+-transporting);NADH dehydrogenase;NADH-ubiquinone oxidoreductase;proton-translocating NADH-quinone oxidoreductase (EC 7.1.1.2), encoded by WP_005675405.1 or WP_005677196.1 or WP_005677204.1 or WP_005677205.1.
- ATP + NAD+ -> ADP + NADP+ + H+ in the system. NAD kinase;NAD(+) kinase (EC 2.7.1.23), encoded by WP_005679819.1.

NADH to cytochrome bd oxidase electron transfer I
- NADH + H+ + UQ <-> NAD+ + UQH2 in the system. NADH:ubiquinone oxidoreductase (H+-transporting);NADH dehydrogenase;NADH-ubiquinone oxidoreductase;proton-translocating NADH-quinone oxidoreductase (EC 7.1.1.2), encoded by WP_005675405.1 or WP_005677196.1 or WP_005677204.1 or WP_005677205.1.
- oxygen + 2 UQH2 -> 2 UQ + 2 H2O in the system. cytochrome bd-II terminal oxidase;cytochrome bd-I ubiquinol oxidase, encoded by WP_005676400.1 or WP_005676401.1.

NADH to cytochrome bo oxidase electron transfer I
- NADH + H+ + UQ <-> NAD+ + UQH2 in the system. NADH:ubiquinone oxidoreductase (H+-transporting);NADH dehydrogenase;NADH-ubiquinone oxidoreductase;proton-translocating NADH-quinone oxidoreductase (EC 7.1.1.2), encoded by WP_005675405.1 or WP_005677196.1 or WP_005677204.1 or WP_005677205.1.

aerobic respiration I (cytochrome c)
- NADH + H+ + UQ <-> NAD+ + UQH2 in the system. NADH:ubiquinone oxidoreductase (H+-transporting);NADH dehydrogenase;NADH-ubiquinone oxidoreductase;proton-translocating NADH-quinone oxidoreductase (EC 7.1.1.2), encoded by WP_005675405.1 or WP_005677196.1 or WP_005677204.1 or WP_005677205.1.

aerobic respiration III (alternative oxidase pathway)
- NADH + H+ + UQ <-> NAD+ + UQH2 in the system. NADH:ubiquinone oxidoreductase (H+-transporting);NADH dehydrogenase;NADH-ubiquinone oxidoreductase;proton-translocating NADH-quinone oxidoreductase (EC 7.1.1.2), encoded by WP_005675405.1 or WP_005677196.1 or WP_005677204.1 or WP_005677205.1.

sphingosine and sphingosine-1-phosphate metabolism
- ATP + CoA + (2E)-hexadecenoate -> AMP + (2E)-hexadecenoyl-CoA + diphosphate in the system. (2E)-hexadecenoatemdashCoA ligase (EC 6.2.1.3), encoded by WP_005676424.1.

L-glutamate degradation V (via hydroxyglutarate)
- (E)-glutaconyl-CoA + H+ -> CO2 + crotonyl-CoA in the system. glutaconyl-CoA decarboxylase, encoded by WP_005678390.1 or WP_005678401.1.

pyruvate fermentation to acetate V
- CoA + NAD+ + pyruvate -> acetyl-CoA + CO2 + NADH in the system. pyruvate dehydrogenase, encoded by WP_005676808.1 or WP_005677834.1.
- ATP + CoA + succinate <-> ADP + phosphate + succinyl-CoA in the system. succinyl-CoA synthetase (ADP-forming);succinate-CoA ligase;Succinyl-CoA ligase;succinyl-CoA ligase (EC 6.2.1.5), encoded by WP_005675925.1 or WP_005675926.1.

superpathway of glycolysis, pyruvate dehydrogenase, TCA, and glyoxylate bypass
- CoA + NAD+ + pyruvate -> acetyl-CoA + CO2 + NADH in the system. pyruvate dehydrogenase, encoded by WP_005676808.1 or WP_005677834.1.

pyruvate to cytochrome bd oxidase electron transfer
- pyruvate + UQ + H2O -> acetate + CO2 + UQH2 in the system. pyruvate oxidase (EC 1.2.5.1), encoded by WP_032855343.1.
- oxygen + 2 UQH2 -> 2 UQ + 2 H2O in the system. cytochrome bd-II terminal oxidase;cytochrome bd-I ubiquinol oxidase, encoded by WP_005676400.1 or WP_005676401.1.

pyruvate to cytochrome bo oxidase electron transfer
- pyruvate + UQ + H2O -> acetate + CO2 + UQH2 in the system. pyruvate oxidase (EC 1.2.5.1), encoded by WP_032855343.1.

ATP biosynthesis
- ATP + H2O <-> ADP + H+ + phosphate in the system. ATP synthase;H+-translocating V-ATPase;ATP hydrolase (EC 7.1.2.2), encoded by WP_005675594.1 or WP_005676086.1 or WP_005676087.1 or WP_005676098.1.

adenosylcobalamin salvage from cobalamin
- 2 CPD-20904 + Reduced-Flavoproteins -> 2 CPD-20905 + Oxidized-Flavoproteins + 2 H+ in the system. cob(II)alamin reductase, encoded by WP_005676214.1.

cobalamin salvage (eukaryotic)
- 2 CPD-20904 + Reduced-Flavoproteins -> 2 CPD-20905 + Oxidized-Flavoproteins + 2 H+ in the system. cob(II)alamin reductase, encoded by WP_005676214.1.

L-asparagine biosynthesis I
- ATP + L-glutamine + L-aspartate + H2O -> AMP + L-asparagine + L-glutamate + diphosphate + H+ in the system. asparagine synthetase;L-aspartate:L-glutamine amido-ligase (AMP-forming) (EC 6.3.5.4), encoded by WP_005675683.1.

NADH to fumarate electron transfer
- fumarate + MQH2 <-> Menaquinones + succinate in the system. fumarate reductase (EC 1.3.5.4), encoded by WP_005676689.1.
- Menaquinones + NADH + H+ -> MQH2 + NAD+ in the system. NADH:menaquinone oxidoreductase (H+-transporting), encoded by WP_005677204.1.

glycerol-3-phosphate to fumarate electron transfer
- fumarate + MQH2 <-> Menaquinones + succinate in the system. fumarate reductase (EC 1.3.5.4), encoded by WP_005676689.1.

hydrogen to fumarate electron transfer
- fumarate + MQH2 <-> Menaquinones + succinate in the system. fumarate reductase (EC 1.3.5.4), encoded by WP_005676689.1.

retinol biosynthesis
- all-trans-retinol + NADP+ <-> NADPH + H+ + all-trans-retinal in the system. all-trans-retinol dehydrogenase (NADP);NADP-retinol dehydrogenase (EC 1.1.1.300), encoded by WP_005675760.1 or WP_005678867.1.

the visual cycle I (vertebrates)
- all-trans-retinol + NADP+ <-> NADPH + H+ + all-trans-retinal in the system. all-trans-retinol dehydrogenase (NADP);NADP-retinol dehydrogenase (EC 1.1.1.300), encoded by WP_005675760.1 or WP_005678867.1.

protein N-glycosylation processing phase (plants and animals)
- Glc2Man9GlcNAc2-proteins + H2O -> alpha-D-glucopyranose + GlcMan9GlcNAc2-proteins in the system. Glc2Man9GlcNAc2 alpha-1,3-glucosidase (EC 3.2.1.207), encoded by WP_005676639.1 or WP_005676782.1 or WP_005676799.1.
- GlcMan9GlcNAc2-proteins + H2O -> alpha-D-glucopyranose + Man9GlcNAc2-proteins in the system. Glc1Man9GlcNAc2 alpha-1,3-glucosidase (EC 3.2.1.207), encoded by WP_005676639.1 or WP_005676782.1 or WP_005676799.1.

protein N-glycosylation processing phase (yeast)
- Glc2Man9GlcNAc2-proteins + H2O -> alpha-D-glucopyranose + GlcMan9GlcNAc2-proteins in the system. Glc2Man9GlcNAc2 alpha-1,3-glucosidase (EC 3.2.1.207), encoded by WP_005676639.1 or WP_005676782.1 or WP_005676799.1.
- GlcMan9GlcNAc2-proteins + H2O -> alpha-D-glucopyranose + Man9GlcNAc2-proteins in the system. Glc1Man9GlcNAc2 alpha-1,3-glucosidase (EC 3.2.1.207), encoded by WP_005676639.1 or WP_005676782.1 or WP_005676799.1.

L-phenylalanine degradation IV (mammalian, via side chain)
- ATP + CoA + phenylacetate -> AMP + phenylacetyl-CoA + diphosphate in the system. phenylacetate-CoA ligase;phenylacetyl-CoA ligase (EC 6.2.1.30), encoded by WP_005676280.1 or WP_005677903.1.

penicillin G and penicillin V biosynthesis
- ATP + CoA + phenylacetate -> AMP + phenylacetyl-CoA + diphosphate in the system. phenylacetate-CoA ligase;phenylacetyl-CoA ligase (EC 6.2.1.30), encoded by WP_005676280.1 or WP_005677903.1.

phenylacetate degradation I (aerobic)
- ATP + CoA + phenylacetate -> AMP + phenylacetyl-CoA + diphosphate in the system. phenylacetate-CoA ligase;phenylacetyl-CoA ligase (EC 6.2.1.30), encoded by WP_005676280.1 or WP_005677903.1.

phenylacetate degradation II (anaerobic)
- ATP + CoA + phenylacetate -> AMP + phenylacetyl-CoA + diphosphate in the system. phenylacetate-CoA ligase;phenylacetyl-CoA ligase (EC 6.2.1.30), encoded by WP_005676280.1 or WP_005677903.1.

NADH to dimethyl sulfoxide electron transfer
- Menaquinones + NADH + H+ -> MQH2 + NAD+ in the system. NADH:menaquinone oxidoreductase (H+-transporting), encoded by WP_005677204.1.

NADH to trimethylamine N-oxide electron transfer
- Menaquinones + NADH + H+ -> MQH2 + NAD+ in the system. NADH:menaquinone oxidoreductase (H+-transporting), encoded by WP_005677204.1.

nitrate reduction VIII (dissimilatory)
- Menaquinones + NADH + H+ -> MQH2 + NAD+ in the system. NADH:menaquinone oxidoreductase (H+-transporting), encoded by WP_005677204.1.

Escherichia coli serotype O9a O-antigen biosynthesis
- alpha-D-mannosyl-(1rarr3)-N-acetyl-alpha-D-glucosaminyl-diphospho-ditrans,octacis-undecaprenol + GDP-alpha-D-mannose -> alpha-D-mannosyl-(1rarr3)-alpha-D-mannosyl-(1rarr3)-N-acetyl-alpha-D-glucosaminyl-diphospho-ditrans,octacis-undecaprenol + GDP + H+ in the system. mannosyl-N-acetyl-alpha-D-glucosaminyl-diphospho-ditrans,octacis-undecaprenol 3-alpha-mannosyltransferase (EC 2.4.1.349), encoded by WP_005676999.1 or WP_005677011.1.
- alpha-D-mannosyl-(1rarr3)-alpha-D-mannosyl-(1rarr3)-N-acetyl-alpha-D-glucosaminyl-diphospho-ditrans,octacis-undecaprenol + GDP-alpha-D-mannose -> alpha-D-mannosyl-(1rarr3)-alpha-D-mannosyl-(1rarr3)-alpha-D-mannosyl-(1rarr3)-N-acetyl-alpha-D-glucosaminyl-diphospho-ditrans,octacis-undecaprenol + GDP + H+ in the system. mannosyl-N-acetyl-alpha-D-glucosaminyl-diphospho-ditrans,octacis-undecaprenol 3-alpha-mannosyltransferase (EC 2.4.1.349), encoded by WP_005676999.1 or WP_005677011.1.

alginate biosynthesis II (bacterial)
- ->. acetyl donor transporter, encoded by WP_005676986.1 or WP_032855011.1.

phosphatidylinositol mannoside biosynthesis
- trans,octacis-decaprenyl phosphate + GDP-alpha-D-mannose -> trans,octacis-decaprenylphospho-beta-D-mannose + GDP in the system. polyprenyl-phosphate beta-D-mannosyltransferase, encoded by WP_005677800.1.

D-erythronate degradation I
- 3-dehydro-4-phospho-D-erythronate + H+ -> CO2 + glycerone phosphate in the system. 3-dehydro-4-phospho-D-erythronate decarboxylase (EC 4.1.1.104), encoded by WP_005677744.1.

D-erythronate degradation II
- 3-dehydro-4-phospho-D-erythronate + H+ -> CO2 + glycerone phosphate in the system. 3-dehydro-4-phospho-D-erythronate decarboxylase (EC 4.1.1.104), encoded by WP_005677744.1.

D-threonate degradation
- 3-dehydro-4-phospho-L-erythronate + H+ -> CO2 + glycerone phosphate in the system. 3-dehydro-4-phospho-D-threonate decarboxylase (EC 4.1.1.104), encoded by WP_005677744.1.

L-threonate degradation
- 3-dehydro-4-phospho-L-erythronate + H+ -> CO2 + glycerone phosphate in the system. 3-dehydro-4-phospho-D-threonate decarboxylase (EC 4.1.1.104), encoded by WP_005677744.1.

succinate to cytochrome bd oxidase electron transfer
- oxygen + 2 UQH2 -> 2 UQ + 2 H2O in the system. cytochrome bd-II terminal oxidase;cytochrome bd-I ubiquinol oxidase, encoded by WP_005676400.1 or WP_005676401.1.

L-isoleucine degradation I
- (S)-3-methyl-2-oxopentanoate + CoA + NAD+ <-> 2-methylbutanoyl-CoA + CO2 + NADH in the system. 2-keto-3-methyl-valerate dehydrogenase;3-methyl-2-oxopentanoate dehydrogenase (EC 1.2.1.25), encoded by WP_005675392.1 or WP_005677836.1 or WP_032855372.1.

crotonyl-CoA/ethylmalonyl-CoA/hydroxybutyryl-CoA cycle (engineered)
- 4-hydroxybutanoate + ATP + CoA -> 4-hydroxybutanoyl-CoA + ADP + phosphate in the system. 4-hydroxybutyrate:CoA ligase (ADP-forming), encoded by WP_005675197.1.
- (R)-methylmalonyl-CoA <-> succinyl-CoA in the system. methylmalonyl-CoA mutase (EC 5.4.99.2), encoded by WP_005678835.1 or WP_005678836.1.

5-nitroanthranilate degradation
- 3-fumarylpyruvate + H2O -> fumarate + H+ + pyruvate in the system. 3-fumarylpyruvate hydrolase (EC 3.7.1.20), encoded by WP_005679157.1. PMID 2256782.

gentisate degradation I
- 3-fumarylpyruvate + H2O -> fumarate + H+ + pyruvate in the system. 3-fumarylpyruvate hydrolase (EC 3.7.1.20), encoded by WP_005679157.1. PMID 2256782.

L-ascorbate degradation I (bacterial, anaerobic)
- L-ribulose 5-phosphate <-> D-xylulose 5-phosphate in the system. L-ribulose-5-phosphate 4-epimerase (EC 5.1.3.4), encoded by WP_005677864.1.

L-ascorbate degradation II (bacterial, aerobic)
- L-ribulose 5-phosphate <-> D-xylulose 5-phosphate in the system. L-ribulose-5-phosphate 4-epimerase (EC 5.1.3.4), encoded by WP_005677864.1.

L-lyxose degradation
- L-ribulose 5-phosphate <-> D-xylulose 5-phosphate in the system. L-ribulose-5-phosphate 4-epimerase (EC 5.1.3.4), encoded by WP_005677864.1.
- beta-L-lyxopyranose <-> L-xylulose in the system. L-lyxose isomerase, encoded by WP_005679059.1.